Cardiolipin Biosynthesis CL(18:4(6Z,9Z,12Z,15Z)/20:5(5Z,8Z,11Z,14Z,17Z)/20:4(5Z,8Z,11Z,14Z)/16:0) (SMP0298453)

Organism: Mus musculus
Category: Metabolite Pathway / Metabolic

Description:
Cardiolipin (CL) is an important component of the inner mitochondrial membrane where it constitutes about 20% of the total lipid composition. It is essential for the optimal function of numerous enzymes that are involved in mitochondrial energy metabolism (Wikipedia). Cardiolipin biosynthesis occurs mainly in the mitochondria, but there also exists an alternative synthesis route for CDP-diacylglycerol that takes place in the endoplasmic reticulum. This second route may supplement this pathway. All membrane-localized enzymes are coloured dark green in the image. First, dihydroxyacetone phosphate (or glycerone phosphate) from glycolysis is used by the cytosolic enzyme glycerol-3-phosphate dehydrogenase [NAD(+)] to synthesize sn-glycerol 3-phosphate. Second, the mitochondrial outer membrane enzyme glycerol-3-phosphate acyltransferase esterifies an acyl-group to the sn-1 position of sn-glycerol 3-phosphate to form 1-acyl-sn-glycerol 3-phosphate (lysophosphatidic acid or LPA). Third, the enzyme 1-acyl-sn-glycerol-3-phosphate acyltransferase converts LPA into phosphatidic acid (PA or 1,2-diacyl-sn-glycerol 3-phosphate) by esterifying an acyl-group to the sn-2 position of the glycerol backbone. PA is then transferred to the inner mitochondrial membrane to continue cardiolipin synthesis. Fourth, magnesium-dependent phosphatidate cytidylyltransferase catalyzes the conversion of PA into CDP-diacylglycerol. Fifth, CDP-diacylglycerol--glycerol-3-phosphate 3-phosphatidyltransferase synthesizes phosphatidylglycerophosphate (PGP). Sixth, phosphatidylglycerophosphatase and protein-tyrosine phosphatase dephosphorylates PGP to form phosphatidylglycerol (PG). Last, cardiolipin synthase catalyzes the synthesis of cardiolipin by transferring a phosphatidyl group from a second CDP-diacylglycerol to PG. It requires a divalent metal cation cofactor.

Reactions among these elements:
1. Dihydroxyacetone phosphate + NADH => Glycerol 3-phosphate + NAD; enzyme: Glycerol-3-phosphate dehydrogenase [NAD(+)], cytoplasmic (Gpd1)
2. Stearidonoyl-CoA + Glycerol 3-phosphate => Coenzyme A + LysoPA(18:4(6Z,9Z,12Z,15Z)/0:0); enzyme: Glycerol-3-phosphate acyltransferase (Gpam)
3. LysoPA(18:4(6Z,9Z,12Z,15Z)/0:0) + Eicosapentaenoyl-CoA => Coenzyme A + PA(18:4(6Z,9Z,12Z,15Z)/20:5(5Z,8Z,11Z,14Z,17Z)); enzyme: 1-Acyl-sn-glycerol-3-phosphate acyltransferase epsilon

Proteins:
Glycerol-3-phosphate dehydrogenase [NAD(+)], cytoplasmic (Gpd1, P13707); Glycerol-3-phosphate dehydrogenase [NAD(+)], cytoplasmic (Gpd1, Q5DTS5); 1-Acyl-sn-glycerol-3-phosphate acyltransferase epsilon (Agpat5, Q9D1E8); 1-acyl-sn-glycerol-3-phosphate acyltransferase epsilon (Agpat5, Q8CGN6); Phosphatidate cytidylyltransferase 2 (Cds2, Q99L43); Phosphatidate cytidylyltransferase 2 (Cds2, Q6NSU1); CDP-diacylglycerol--glycerol-3-phosphate 3-phosphatidyltransferase, mitochondrial (Pgs1, Q8BHF7); CDP-diacylglycerol--glycerol-3-phosphate 3-phosphatidyltransferase, mitochondrial (Pgs1, Q8R4R7); Phosphatidylglycerophosphatase and protein-tyrosine phosphatase 1 (Ptpmt1, Q66GT5); Phosphatidylglycerophosphatase and protein-tyrosine phosphatase 1 (Ptpmt1, Q9D622); Glycerol-3-phosphate acyltransferase; Cardiolipin synthase

Genes in the diagram:
Gpam, Crls1

Metabolites:
CDP-DG(20:4(5Z,8Z,11Z,14Z)/16:0); Coenzyme A; Cytidine monophosphate; Cytidine triphosphate; Dihydroxyacetone phosphate; Eicosapentaenoyl-CoA; Glycerol 3-phosphate; Hydrogen Ion; LysoPA(18:4(6Z,9Z,12Z,15Z)/0:0); NAD; NADH; PA(18:4(6Z,9Z,12Z,15Z)/20:5(5Z,8Z,11Z,14Z,17Z)); PG(16:0/16:0); Phosphate; Pyrophosphate; Stearidonoyl-CoA; Water

References:
PMID 3027100, PMID 3755721, PMID 3015943, PMID 1721057, PMID 16682971, PMID 16141072